Streptomycin biosynthesis in Paenibacillus bovis
Subsystem of KBase model GCF_001421015.2, a genome-scale metabolic model of Paenibacillus bovis. It holds 7 reactions and 9 genes.
The model file names no subsystems; reactions are grouped by the subsystem or pathway that their identifiers have in BiGG, VMH, KEGG or MetaCyc, so a group may be only a fragment of its pathway.

- Glucose-1-phosphate + TTP <-> PPi + dTDPglucose in the cytosol. dTTP:alpha-D-glucose-1-phosphate thymidylyltransferase (EC 2.7.7.24), encoded by AR543_RS22400.
- dTDPglucose -> H2O + dTDP-4-oxo-6-deoxy-D-glucose in the cytosol. dTDPglucose 4,6-hydro-lyase (EC 4.2.1.46), encoded by AR543_RS22390.
- dTDP-4-oxo-6-deoxy-D-glucose <-> dTDP-4-oxo-L-rhamnose in the cytosol. dTDP-4-dehydro-6-deoxy-D-glucose 3,5-epimerase (EC 5.1.3.13), encoded by AR543_RS22395.
- NADP + dTDP-rhamnose <-> NADPH + H+ + dTDP-4-oxo-L-rhamnose in the cytosol. dTDP-6-deoxy-L-mannose:NADP+ 4-oxidoreductase (EC 1.1.1.133), encoded by AR543_RS22385.
- H2O + Inositol 3-phosphate -> Phosphate + L-Inositol in the cytosol. 1D-myo-Inositol 3-phosphate phosphohydrolase (EC 3.1.3.25), encoded by AR543_RS05540.
- NAD + L-Inositol <-> NADH + H+ + 2-Inosose in the cytosol. myo-Inositol:NAD+ 2-oxidoreductase (EC 1.1.1.18), encoded by AR543_RS19320 and AR543_RS15680.
- ATP + D-Glucose <-> ADP + H+ + D-glucose-6-phosphate in the cytosol. ATP:D-glucose 6-phosphotransferase (EC 2.7.1.1, 2.7.1.2), encoded by AR543_RS05290 and AR543_RS03615.